One subsystem of SRR9220463.asm1 (Gibbons-Lab/2021_microbiome_course_data), a genome-scale metabolic model of an organism or community that the file does not name: 17 reactions and 28 genes.
The model file names no subsystems; reactions are grouped by the subsystem or pathway that their identifiers have in BiGG, VMH, KEGG or MetaCyc, so a group may be only a fragment of its pathway.

1. 4-hydroxy-L-threonine aldolase
   4-Hydroxy-L-threonine <=> Glycolaldehyde + Glycine  (cytosol)
   Genes: k141_262_75

2. Glycine hydroxymethyltransferase, reversible, EC 2.1.2.1
   L-Serine + 5,6,7,8-Tetrahydrofolate <=> Glycine + H2O + 5,10-Methylenetetrahydrofolate  (cytosol)
   Genes: k141_141_24 or k141_1_103

3. Glycine C-acetyltransferase, EC 2.3.1.29, 2.3.1.37
   Acetyl-CoA + Glycine <=> L-2-Amino-3-oxobutanoate + CoA  (cytosol)
   Genes: k141_162_37

4. (S)-alpha-hydroxyglutarate dehydrogenase, EC 1.1.1.272, 1.1.1.399
   (S)-2-Hydroxyglutarate + NAD+ <=> 2-Oxoglutarate + H+ + NADH  (cytosol)
   Genes: k141_254_74

5. D-serine dehydrogenase
   NADP+ + D-Serine <=> 2-Aminomalonate semialdehyde + H+ + NADPH  (cytosol)
   Genes: k141_177_8

6. L-serine dehydrogenase, EC 1.1.1.276
   NADP+ + L-Serine <=> 2-Aminomalonate semialdehyde + H+ + NADPH  (cytosol)
   Genes: k141_177_8

7. Glycerate kinase, EC 2.7.1.165, 2.7.1.31
   ATP + (R)-Glycerate => D-Glycerate 2-phosphate + ADP + H+  (cytosol)
   Genes: k141_109_3 or k141_148_109 or k141_254_223

8. Homoserine dehydrogenase  NADH   irreversible, EC 1.1.1.3
   L-Aspartate 4-semialdehyde + H+ + NADH => L-Homoserine + NAD+  (cytosol)
   Genes: k141_130_109

9. Phosphoglycerate dehydrogenase, EC 1.1.1.95
   3-Phospho-D-glycerate + NAD+ => 3-Phosphohydroxypyruvate + H+ + NADH  (cytosol)
   Genes: k141_209_8 or k141_254_74

10. Phosphoserine transaminase, EC 2.6.1.52
   3-Phosphohydroxypyruvate + L-Glutamate => 2-Oxoglutarate + O-Phospho-L-serine  (cytosol)
   Genes: k141_262_109

11. Phosphoserine phosphatase (L-serine), EC 3.1.3.3
   H2O + O-Phospho-L-serine => Phosphate + L-Serine  (cytosol)
   Genes: k141_159_149 or k141_75_158

12. L-serine deaminase, EC 4.3.1.15, 4.3.1.17, 4.3.1.19
   L-Serine => Ammonium + Pyruvate  (cytosol)
   Genes: k141_148_104 or k141_148_99 or k141_167_43 or k141_254_201 or k141_258_202 or k141_94_72 or (k141_254_201 and k141_258_202)

13. Phospho-L-serine phosphatase (periplasmic), EC 3.1.3.3
   H2O + O-Phospho-L-serine => Phosphate + L-Serine  (periplasm)
   Genes: k141_215_50 or k141_32_130

14. Sarcosine oxidase, EC 1.5.3.1
   H2O + O2 + Sarcosine => Formaldehyde + Glycine + Hydrogen peroxide  (cytosol)
   Genes: k141_141_27 or k141_211_126

15. D-serine deaminase, EC 4.3.1.18
   D-Serine => Ammonium + Pyruvate  (cytosol)
   Genes: k141_186_123 or k141_258_202

16. S-2-hydroxyglutarate oxidase
   (S)-2-Hydroxyglutarate + O2 => 2-Oxoglutarate + Hydrogen peroxide  (cytosol)
   Genes: k141_254_339

17. L-threonine dehydrogenase, EC 1.1.1.103
   NAD+ + L-Threonine => L-2-Amino-3-oxobutanoate + H+ + NADH  (cytosol)
   Genes: k141_162_38 or k141_209_45

Genes: k141_262_75, k141_254_74, k141_177_8, k141_141_24, k141_1_103, k141_162_37, k141_109_3, k141_148_109, k141_254_223, k141_130_109, k141_209_8, k141_262_109, k141_159_149, k141_75_158, k141_215_50, k141_32_130, k141_141_27, k141_211_126, k141_186_123, k141_258_202, k141_148_104, k141_148_99, k141_167_43, k141_254_201, k141_94_72, k141_254_339, k141_162_38, k141_209_45

Subsystem: Glycine and Serine Metabolism